# Triacylglycerol Degradation TG(18:1(11Z)/22:0/20:1(11Z)) (SMP0013028, PW013892)

Organism: Arabidopsis thaliana
Category: Metabolite Pathway / Metabolic

## Summary
In higher plants, the primary seed storage reserve is triacylglycerol rather than carbohydrates. Thus, triacylglycerol degradation is an important pathway from which plants obtain energy for growth. First, triacylglycerol lipase, an enzyme localized to the oil body (storage vacuole) membrane, catalyzes the conversion of a triglyceride into a 1,2-diglyceride. Second, the predicted enzyme diglyceride lipase (coloured orange in the image) is theorized to catalyze the conversion of a 1,2-diglyceride iinto a 2-acylglycerol. Third, a 2-acylglycerol is spontaneously converted into a 1-monoglyceride. Fourth, acylhydrolase catalyzes the conversion of a 1-monoglyceride into glycerol. Fifth, glycerol kinase catalyzes the conversion of glycerol into glycerol 3-phosphate. Sixth, glycerol-3-phosphate dehydrogenase (coloured dark green in the image), localized to the mitochondrial inner membrane, catalyzes the conversion of glycerol 3-phosphate into glycerone phosphate.

## Steps
1. Water + TG(18:1(11Z)/22:0/20:1(11Z)) => Hydrogen Ion + DG(18:1(11Z)/22:0/0:0) + 11Z-Eicosenoic acid; catalyst: triacylglycerol lipase (SDP1); EC 3.1.1.3
2. Water + DG(18:1(11Z)/22:0/0:0) => MG(0:0/22:0/0:0) + Hydrogen Ion + cis-Vaccenic acid; catalyst: diglyceride lipase (?); EC 3.1.1.34/3.1.1.79
3. MG(0:0/22:0/0:0) => MG(22:0/0:0/0:0); spontaneous
4. Water + MG(22:0/0:0/0:0) => Glycerol + Hydrogen Ion + Behenic acid; catalyst: acylhydrolase (DSEL); EC 3.1.1.23
5. Glycerol + Adenosine triphosphate <=> Adenosine diphosphate + Hydrogen Ion + Glycerol 3-phosphate; catalyst: glycerol kinase (NHO1); EC 2.7.1.30
6. Transport: Glycerol 3-phosphate [Cytosol] => Glycerol 3-phosphate [Mitochondrial Inner Membrane]; transporter: glycerol 3-phosphate transporter (?)
7. Glycerol 3-phosphate + an electron-transfer quinone => Glycerone phosphate + electron-transfer quinol; catalyst: glycerol-3-phosphate dehydrogenase (SDP6); EC 1.1.5.3

## Linked pathways
diacylglycerol and triacylglycerol biosynthesis via TG(18:1(11Z)/22:0/20:1(11Z))

## Proteins
glycerol kinase (NHO1, Q9M8L4); acylhydrolase (DSEL, O49523); glycerol 3-phosphate transporter (?, Z0Z000); glycerol-3-phosphate dehydrogenase (SDP6, Q9SS48); diglyceride lipase (?, Z0Z000); triacylglycerol lipase (SDP1, Q9LZA6)

## Metabolites
11Z-Eicosenoic acid; Adenosine diphosphate; Adenosine triphosphate; Behenic acid; DG(18:1(11Z)/22:0/0:0); Glycerol; Glycerol 3-phosphate; Glycerone phosphate; Hydrogen Ion; MG(0:0/22:0/0:0); MG(22:0/0:0/0:0); TG(18:1(11Z)/22:0/20:1(11Z)); Water; an electron-transfer quinone; cis-Vaccenic acid; electron-transfer quinol

## References
PMID 22303259, PMID 21477884, PMID 14756771, PMID 12586344, PMID 11130712, PMID 27862469, PMID 11130713